One subsystem of LPL_RA9 (Devlin-Moyer/macaw), a genome-scale metabolic model of Lactiplantibacillus plantarum WCFS1: 3 reactions and 6 genes.

1. biotin-[acetyl-CoA-carboxylase] ligase;biotin--[acetyl-CoA carboxylase] synthetase, EC 6.3.4.15
   ATP + 3-methylcrotonoyl-CoA-carboxylase-lysine + biotin → AMP + BCCP-biotin-L-lysine + diphosphate + H+  (system)
   Genes: lp_0854

2. acetyl/propionyl-coa carboxylase alpha chain;acetyl-CoA carboxylase;acetyl CoA carboxytransferase;acetyl-CoA carboxyltransferase;Biotin carboxylase;acetyl-CoA carboxytransferase
   acetyl-CoA + a [BCCP dimer]-N6-carboxybiotinyl-L-lysine → malonyl-CoA + a [BCCP dimer]-N6-biotinyl-L-lysine  (system)
   Genes: lp_0591 or lp_0592 or lp_1679 or lp_1680

3. biotin carboxylase;Biotin carboxylase, EC 6.3.4.14
   ATP + hydrogencarbonate + a [BCCP dimer]-N6-biotinyl-L-lysine → ADP + H+ + phosphate + a [BCCP dimer]-N6-carboxybiotinyl-L-lysine  (system)
   Genes: lp_1678

Genes: lp_0854, lp_0591, lp_0592, lp_1679, lp_1680, lp_1678

Subsystem: biotin-carboxyl carrier protein assembly